Fatty Acid Degradation in Staphylococcus lugdunensis
Subsystem of 28035.9 (emmamglass/PATHGENN), a genome-scale metabolic model of Staphylococcus lugdunensis. It holds 4 reactions and 9 genes.
The model file names no subsystems; reactions are grouped by the subsystem or pathway that their identifiers have in BiGG, VMH, KEGG or MetaCyc, so a group may be only a fragment of its pathway.
Gene identifiers with a prefix, such as std:SPPN_10495, appear to be sequence matches in KEGG and can belong to other species.

1. primary_alcohol:NAD+ oxidoreductase, EC 1.1.1.1, 1.1.1.71
   1-Alcohol + NAD <-> RCHO + NADH + H+  (cytosol)
   Genes: std:SPPN_10495 or slg:SLGD_02225 or reh:H16_B1699

2. Aldehyde:NAD+ oxidoreductase, EC 1.2.1.3, 1.2.1.5
   H2O + NAD + RCHO <-> Fatty acid + NADH + 2 H+  (cytosol)
   Genes: slg:SLGD_01007 or slg:SLGD_00479 or slg:SLGD_00902

3. Probable Enoyl-Coa Hydratase/Isomerase, EC 4.2.1.-, 4.2.1.17, 4.2.1.55
   Crotonyl-CoA + H2O <-> (S)-3-Hydroxybutyryl-CoA  (cytosol)
   Genes: dex:HWD60_13890

4. Acetyl-Coa C-Acyltransferase, Putative / 3-Ketoacyl-Coa Thiolase, Putative, EC 2.3.1.9
   2 Acetyl-CoA <-> CoA + Acetoacetyl-CoA  (cytosol)
   Genes: slg:SLGD_00447 or slg:SLGD_01667